Listeria monocytogenes EGD-e SEED model (ModelSEED/ProjectNotebooks): Valine degradation
Organism: Listeria monocytogenes EGD
3 reactions and 3 genes.

- Dihydrolipoamide + Isobutyryl-CoA <=> CoA + S-(2-Methylpropionyl)-dihydrolipoamide in the cytosol. 2-methylpropanoyl-CoA:enzyme N6-(dihydrolipoyl)lysine (EC 2.3.1.168), encoded by peg.1366.
- Lipoamide + 2-Methyl-1-hydroxypropyl-TPP <=> TPP + S-(2-Methylpropionyl)-dihydrolipoamide in the cytosol. rxn07431 (EC 1.2.4.4), encoded by peg.1364 and peg.1365.
- TPP + H+ + 3-Methyl-2-oxobutanoate => CO2 + 2-Methyl-1-hydroxypropyl-TPP in the cytosol. rxn07430 (EC 1.2.4.4), encoded by peg.1364 and peg.1365.